Reactions with no subsystem in an organism or community that the file does not name (part 1 of 3)
Subsystem of 378_genome (pavan-kumar-s/community_modelling), a genome-scale metabolic model of an organism or community that the file does not name. It holds 446 reactions and 89 genes.

- H2O [cytosol] + ATP [cytosol] + D-Glucose [extracellular space] → H+ [cytosol] + D-Glucose [cytosol] + ADP [cytosol] + Phosphate [cytosol]. D-Glucose-ABC transport (EC 7.5.2.-), encoded by NODE_1_189017_190075.
- NADP + Sorbitol ⇌ H+ + D-Glucose + NADPH in the cytosol. D-Glucitol:NADP+ 1-oxidoreductase (EC 1.1.1.21, 1.1.1.139), no gene assigned.
- H2O [cytosol] + ATP [cytosol] + Sulfate [extracellular space] → H+ [cytosol] + ADP [cytosol] + Phosphate [cytosol] + Sulfate [cytosol]. sulfate-transporting ATPase (EC 3.6.3.25), no gene assigned.
- Sulfate [extracellular space] + 2 H+ [extracellular space] ⇌ 2 H+ [cytosol] + Sulfate [cytosol]. sulfate transport in via proton symport (EC 2.A.53.-.-), encoded by NODE_1_77199_74086 or NODE_1_1351423_1348361 or NODE_2_761558_760035 or NODE_3_830586_833555 or NODE_4_214242_211168 or NODE_4_115173_118310.
- Sulfate [extracellular space] + 2 Na+ [extracellular space] ⇌ Sulfate [cytosol] + 2 Na+ [cytosol]. sulfate transport via sodium symport, encoded by NODE_1_77199_74086 or NODE_1_1351423_1348361 or NODE_2_761558_760035 or NODE_3_830586_833555 or NODE_4_214242_211168 or NODE_4_115173_118310.
- 34.9229 H2O + 0.00394667 TPP + 40.1655 ATP + 0.00394667 NAD + 0.00729432 Fe2+ + 0.00729432 fe3 + 0.249808 L-Glutamate + 0.249808 L-Glutamine + 0.00394667 GSH + 0.00394667 NADP + 0.00394667 CoA + 0.136423 UTP + 0.00394667 FAD + 0.145888 L-Methionine + 0.00394667 S-Adenosyl-L-methionine + 0.204843 L-Serine + 0.487626 L-Alanine + 0.00394667 Pyridoxal phosphate + 0.203371 GTP + 0.228825 L-Aspartate + 0.581554 Glycine + 0.32575 L-Lysine + 0.228825 L-Asparagine + 0.00729432 Sulfate + 0.00394667 Riboflavin + 0.280785 L-Arginine + 0.126317 CTP + 0.0539586 L-Tryptophan + 0.175865 L-Phenylalanine + 0.1309 L-Tyrosine + 0.240815 L-Threonine + 0.0869334 L-Cysteine + 0.00394667 Tetrahydrofolate + 0.00394667 10-Formyltetrahydrofolate + 0.00394667 5-Methyltetrahydrofolate + 0.427672 L-Leucine + 0.0246833 dATP + 0.00394667 Putrescine + 0.0899311 L-Histidine + 0.401692 L-Valine + 0.025486 dGTP + 0.0246833 TTP + 0.275789 L-Isoleucine + 0.025486 dCTP + 0.0137989 Bactoprenyl diphosphate + 0.00394667 Heme + 0.00729432 Mn2+ + 0.00729432 Zn2+ + 0.209839 L-Proline + 0.00729432 Co2+ + 0.00394667 Spermidine + 0.00394667 ACP + 0.00729432 Ca2+ + 0.00729432 Cu2+ + 0.00729432 K+ + 0.00729432 Cl- + 0.00729432 Mg + 0.0104045 phosphatidylethanolamine dioctadecanoyl + 0.0104045 Diisoheptadecanoylphosphatidylethanolamine + 0.0104045 Dianteisoheptadecanoylphosphatidylethanolamine + 0.00394667 Calomide + 0.00394667 Siroheme + 0.0104045 Phosphatidylglycerol dioctadecanoyl + 0.0104045 Stearoylcardiolipin (B. subtilis) + 0.0104045 Diisoheptadecanoylphosphatidylglycerol + 0.0104045 Isoheptadecanoylcardiolipin (B. subtilis) + 0.0104045 Dianteisoheptadecanoylphosphatidylglycerol + 0.0104045 Anteisoheptadecanoylcardiolipin (B. subtilis) + 0.0137989 core oligosaccharide lipid A + 0.0137989 Peptidoglycan polymer (n subunits) → 40 H+ + 40 ADP + 39.9927 Phosphate + 0.731926 PPi + 0.00394667 Dimethylbenzimidazole + 0.00394667 apo-ACP + 0.00394667 Cobinamide + 0.0137989 Peptidoglycan polymer (n-1 subunits) + Biomass in the cytosol. Bacterial Gram-negative biomass reaction, no gene assigned.
- ATP + Cobinamide ⇌ Triphosphate + Adenosyl cobinamide in the cytosol. ATP:cobinamide Cobeta-adenosyltransferase (EC 2.5.1.17), no gene assigned.
- ATP + Adenosyl cobinamide → H+ + ADP + Adenosyl cobinamide phosphate in the cytosol. Adenosyl cobinamide kinase (EC 2.7.1.156), no gene assigned.
- GTP + Adenosyl cobinamide phosphate ⇌ PPi + Adenosylcobinamide-GDP in the cytosol. Adenosyl cobinamide phosphate guanyltransferase (EC 2.7.7.62), no gene assigned.
- alpha-Ribazole + Adenosylcobinamide-GDP ⇌ H+ + GMP + Calomide in the cytosol. Adenosylcobalamin 5'-phosphate synthase (EC 2.7.8.26), no gene assigned.
- CoA + apo-ACP ⇌ H+ + Adenosine 3-5-bisphosphate + ACP in the cytosol. CoA:apo-[acyl-carrier-protein] pantetheinephosphotransferase (EC 2.7.8.7), no gene assigned.
- H2O + Adenosine 3-5-bisphosphate → Phosphate + AMP in the cytosol. Adenosine 3',5'-bisphosphate 3'-phosphohydrolase (EC 3.1.3.7), no gene assigned.
- Undecaprenyl-diphospho-N-acetylmuramoyl--N-acetylglucosamine-L-ala-D-glu-meso-2-6-diaminopimeloyl-D-ala-D-ala + Peptidoglycan polymer (n-1 subunits) ⇌ Bactoprenyl diphosphate + Peptidoglycan polymer (n subunits) in the cytosol. Peptidoglycan subunit synthesis, no gene assigned.
- Sulfate [extracellular space] + 2 H+ [extracellular space] ⇌ 2 H+ [cytosol] + Sulfate [cytosol]. Transport of sulfate, mitochondrial (EC 2.A.53.-.-), no gene assigned.
- H2O [cytosol] + ATP [cytosol] + Choline [extracellular space] → H+ [cytosol] + ADP [cytosol] + Phosphate [cytosol] + Choline [cytosol]. choline transport via ABC system, encoded by NODE_1_1754269_1753109 or NODE_1_1752190_1751345.
- H2O [cytosol] + ATP [cytosol] + Galactose [extracellular space] → H+ [cytosol] + ADP [cytosol] + Phosphate [cytosol] + Galactose [cytosol]. D-galactose transport via ABC system, encoded by NODE_1_189017_190075.
- Galactose [extracellular space] + H+ [extracellular space] ⇌ H+ [cytosol] + Galactose [cytosol]. D-galactose transport in via proton symport, encoded by NODE_1_569728_571260 or NODE_1_1747995_1746832 or NODE_3_875100_873697.
- H2O [cytosol] + ATP [cytosol] + L-Proline [extracellular space] → H+ [cytosol] + ADP [cytosol] + Phosphate [cytosol] + L-Proline [cytosol]. nonpolar-amino-acid-transporting ATPase (EC 3.6.3.22), encoded by NODE_1_1754269_1753109.
- L-Proline [extracellular space] + Na+ [extracellular space] ⇌ L-Proline [cytosol] + Na+ [cytosol]. Na+/Proline-L symporter, no gene assigned.
- H2O [cytosol] + ATP [cytosol] + Xylose [extracellular space] → H+ [cytosol] + ADP [cytosol] + Phosphate [cytosol] + Xylose [cytosol]. D-xylose transport via ABC system, encoded by NODE_1_189017_190075.
- Xylose [extracellular space] + H+ [extracellular space] ⇌ H+ [cytosol] + Xylose [cytosol]. D-xylose transport in via proton symport, encoded by NODE_1_569728_571260 or NODE_1_1799867_1801255 or NODE_3_875097_873700.
- NADP + Xylitol ⇌ H+ + NADPH + Xylose in the cytosol. Xylitol:NADP+ oxidoreductase (EC 1.1.1.21, 1.1.1.139), no gene assigned.
- H2O [cytosol] + ATP [cytosol] + Spermidine [extracellular space] → H+ [cytosol] + ADP [cytosol] + Phosphate [cytosol] + Spermidine [cytosol]. spermidine transport via ABC system (EC 3.6.3.31), encoded by NODE_1_189017_190075.
- H2O [cytosol] + ATP [cytosol] + H2S2O3 [extracellular space] → H+ [cytosol] + ADP [cytosol] + Phosphate [cytosol] + H2S2O3 [cytosol]. thiosulfate transport via ABC system (EC 3.6.3.25, 7.3.2.d), no gene assigned.
- H2O [cytosol] + ATP [cytosol] + BET [extracellular space] → H+ [cytosol] + ADP [cytosol] + Phosphate [cytosol] + BET [cytosol]. Glycine betaine transport via ABC system (EC 3.A.1.12.-), encoded by NODE_1_1754263_1753085 or NODE_1_1752190_1751345.
- H+ [extracellular space] + XAN [extracellular space] ⇌ H+ [cytosol] + XAN [cytosol]. Xanthine ion-coupled transport (EC 2.A.40.-.-), no gene assigned.
- H+ [extracellular space] + XAN [periplasm] ⇌ H+ [cytosol] + XAN [cytosol]. transport of xanthine [extraorganism-cytosol](secondary symport), no gene assigned.
- H2O + NAD + XAN ⇌ H+ + NADH + Urate in the cytosol. xanthine:NAD+ oxidoreductase (EC 1.17.1.4, 1.1.1.204), no gene assigned.
- H+ [extracellular space] + Urate [extracellular space] ⇌ H+ [cytosol] + Urate [cytosol]. Uric acid permease, no gene assigned.
- H+ [extracellular space] + XAN [extracellular space] ⇌ H+ [cytosol] + XAN [cytosol]. transport of xanthine (EC 2.A.40.-.-), no gene assigned.
- PRPP + XAN → H+ + PPi + XMP in the cytosol. XMP:pyrophosphate phosphoribosyltransferase (EC 2.4.2.8), no gene assigned.
- L-Malate [extracellular space] + 2 Na+ [extracellular space] ⇌ L-Malate [cytosol] + 2 Na+ [cytosol]. Na+/malate symporter, encoded by NODE_1_2070083_2071273 or NODE_1_1708536_1707286 or NODE_2_386026_387285.
- 2 H+ [extracellular space] + L-Malate [extracellular space] ⇌ 2 H+ [cytosol] + L-Malate [cytosol]. Maltose permease MAL31 (EC 2.A.56.-.-), encoded by NODE_1_2070083_2071273 or NODE_1_1708536_1707286 or NODE_2_386026_387285.
- H+ [extracellular space] + L-Malate [periplasm] ⇌ H+ [cytosol] + L-Malate [cytosol]. transport of malate [extraorganism-cytosol](secondary symport) TDT family, encoded by NODE_1_2070083_2071273 or NODE_1_1708536_1707286 or NODE_2_386026_387285.
- 2 H+ [extracellular space] + L-Malate [extracellular space] ⇌ 2 H+ [cytosol] + L-Malate [cytosol]. Malate transport via proton symport (2 H) (periplasm), no gene assigned.
- 2 H+ [extracellular space] + L-Malate [extracellular space] ⇌ 2 H+ [cytosol] + L-Malate [cytosol]. Malate transport via proton symport (3 H) (periplasm), no gene assigned.
- Phosphate [extracellular space] + 2 Na+ [extracellular space] ⇌ Phosphate [cytosol] + 2 Na+ [cytosol]. phosphate Na+ symporter, encoded by NODE_1_2070083_2071273 or NODE_2_562984_560828 or NODE_2_954336_952720 or NODE_3_236913_237884.
- 3 H+ [extracellular space] + Citrate [extracellular space] ⇌ 3 H+ [cytosol] + Citrate [cytosol]. Transport of citrate, extracellular (EC 2.A.1.6.-), encoded by NODE_1_2274246_2272981.
- H+ [extracellular space] + Citrate [periplasm] ⇌ H+ [cytosol] + Citrate [cytosol]. transport of citrate [extraorganism-cytosol](secondary symport), encoded by NODE_1_2274246_2272981.
- Na+ [extracellular space] + L-Alanine [extracellular space] ⇌ L-Alanine [cytosol] + Na+ [cytosol]. Alanine-Sodium symporter, encoded by NODE_1_841845_843530 or NODE_2_611544_612950.
- H+ [extracellular space] + L-Alanine [extracellular space] ⇌ H+ [cytosol] + L-Alanine [cytosol]. L-alanine transport in via proton symport, encoded by NODE_1_841845_843530 or NODE_2_611544_612950.
- H+ [extracellular space] + L-Aspartate [extracellular space] ⇌ H+ [cytosol] + L-Aspartate [cytosol]. Aspartate-H+ symport, encoded by NODE_1_2070095_2071285 or NODE_1_841845_843530 or NODE_2_761654_760104.
- Phosphate [extracellular space] + 2 H+ [extracellular space] ⇌ 2 H+ [cytosol] + Phosphate [cytosol]. Inorganic phosphate transporter (EC 2.A.20.-.-), encoded by NODE_1_2070083_2071273 or NODE_2_562984_560828 or NODE_2_954336_952720 or NODE_3_236913_237884.
- H+ [extracellular space] + Neu5Ac [extracellular space] ⇌ H+ [cytosol] + Neu5Ac [cytosol]. N-acetylneuraminate proton symport, encoded by NODE_2_668101_669336.
- H+ [extracellular space] + Acetate [extracellular space] ⇌ H+ [cytosol] + Acetate [cytosol]. acetate reversible transport via proton symport (EC 2.A.1.13.-), encoded by NODE_1_1351423_1348334.
- Na+ [extracellular space] + Acetate [extracellular space] ⇌ Acetate [cytosol] + Na+ [cytosol]. Na+/Acetate symport (periplasm), encoded by NODE_1_1351423_1348334.
- H+ [extracellular space] + Acetate [extracellular space] ⇌ H+ [cytosol] + Acetate [cytosol]. acetate reversible transport via proton symport (periplasm) (EC 2.A.1.13.-), no gene assigned.
- Arsenite [cytosol] ⇌ Arsenite [extracellular space]. arsenite transporter via uniport, encoded by NODE_1_379362_377626 or NODE_3_875130_873703.
- H2O [cytosol] + ATP [cytosol] + Fe2+ [extracellular space] → H+ [cytosol] + ADP [cytosol] + Phosphate [cytosol] + Fe2+ [cytosol]. iron (II) transport via ABC system, encoded by NODE_1_644433_646634 or NODE_1_1520221_1521546 or NODE_1_1875312_1876301 or NODE_1_804177_805934 or NODE_1_188987_189955 or NODE_2_764211_762655 or NODE_2_969866_972028 or NODE_3_928008_929936.
- Fe2+ + Protoporphyrin ⇌ 2 H+ + Heme in the cytosol. protoheme ferro-lyase (protoporphyrin-forming) (EC 4.99.1.1), no gene assigned.
- H2O [cytosol] + ATP [cytosol] + Heme [cytosol] → H+ [cytosol] + ADP [cytosol] + Phosphate [cytosol] + Heme [extracellular space]. heme-transporting ATPase (EC 3.6.3.41), encoded by NODE_2_969866_972028.
- H2O [cytosol] + ATP [cytosol] + Heme [extracellular space] → H+ [cytosol] + ADP [cytosol] + Phosphate [cytosol] + Heme [cytosol]. Heme transport via ABC system, encoded by NODE_2_969866_972028.
- Fe2+ + Sirohydrochlorin → 2 H+ + Siroheme in the cytosol. S-Adenosyl-L-methionine:uroporphyrin-III C-methyltransferase (EC 4.99.1.4), no gene assigned.
- H+ [extracellular space] + Fe2+ [extracellular space] ⇌ H+ [cytosol] + Fe2+ [cytosol]. Transport of Fe2+, no gene assigned.
- H+ [extracellular space] + GLCN [extracellular space] ⇌ H+ [cytosol] + GLCN [cytosol]. D-gluconate transport via proton symport, reversible, encoded by NODE_1_1148871_1147612 or NODE_3_875130_873703.
- ATP + GLCN → H+ + ADP + 6-Phospho-D-gluconate in the cytosol. ATP:D-Gluconate 6-phosphotransferase (EC 2.7.1.12), no gene assigned.
- NADP + GLCN ⇌ H+ + NADPH + 5-Dehydrogluconate in the cytosol. D-Gluconate:NADP+ 5-oxidoreductase (EC 1.1.1.69), no gene assigned.
- NADP + L-Idonate ⇌ H+ + NADPH + 5-Dehydrogluconate in the cytosol. L-Idonate:NADP oxidoreductase (EC 1.1.1.264, 1.1.1.128), no gene assigned.
- D-Glucose [extracellular space] + H+ [extracellular space] → H+ [cytosol] + D-Glucose [cytosol]. D-glucose transport in via proton symport, encoded by NODE_1_569728_571260 or NODE_1_1747995_1746832 or NODE_3_758721_757564 or NODE_3_875100_873697.
- H+ [extracellular space] + L-Inositol [extracellular space] ⇌ H+ [cytosol] + L-Inositol [cytosol]. Myo-inositol transporter 1, encoded by NODE_1_569728_571260 or NODE_3_875145_873727.
- Na+ [extracellular space] + L-Inositol [extracellular space] ⇌ L-Inositol [cytosol] + Na+ [cytosol]. Na+/myo-inositol symporter (periplasm), encoded by NODE_1_569728_571260 or NODE_3_875145_873727.
- H+ [cytosol] + K+ [extracellular space] ⇌ H+ [extracellular space] + K+ [cytosol]. potassium irreversible transport via proton symporter (EC 2.A.37.-.-), encoded by NODE_1_663455_664687 or NODE_2_316095_314647 or NODE_3_826219_824807.
- H+ [extracellular space] + D-Mannose [extracellular space] ⇌ H+ [cytosol] + D-Mannose [cytosol]. D-mannose transport in via proton symport, encoded by NODE_1_569728_571260 or NODE_1_217793_218908 or NODE_1_1747968_1746820 or NODE_3_758721_757564 or NODE_3_875100_873697.
- NAD + D-Mannitol ⇌ H+ + NADH + D-Mannose in the cytosol. mannitol:NAD+ 1-oxidoreductase (EC 1.1.1.255), no gene assigned.
- H2O [cytosol] + ATP [cytosol] + Na+ [cytosol] → H+ [cytosol] + ADP [cytosol] + Phosphate [cytosol] + Na+ [extracellular space]. Na(+)-transporting ATPase (EC 3.6.3.7, 7.2.2.1, 7.2.2.3), encoded by NODE_1_1781223_1779679 or NODE_1_626098_627843 or NODE_1_890638_889379 or NODE_1_2291524_2294124 or NODE_1_159492_161027 or NODE_1_189017_190075 or NODE_2_345977_347140 or NODE_3_240821_243022 or NODE_3_69938_71488 or NODE_3_72903_74015 or NODE_4_112256_110754 or NODE_4_107626_106124.
- H+ [extracellular space] + Propionate [extracellular space] ⇌ H+ [cytosol] + Propionate [cytosol]. propionate transp or t in via proton symp or t (EC 2.A.20.-.-), encoded by NODE_1_1148862_1147612.
- Na+ [extracellular space] + Propionate [extracellular space] ⇌ Propionate [cytosol] + Na+ [cytosol]. Na+/Propionate symporter (periplasm), encoded by NODE_1_1148862_1147612.
- H2O [cytosol] + ATP [cytosol] + PPi [extracellular space] → H+ [cytosol] + ADP [cytosol] + Phosphate [cytosol] + PPi [cytosol]. diphosphate transport in via ABC system, encoded by NODE_3_240680_242995.
- H+ [extracellular space] + L-Rhamnose [extracellular space] ⇌ H+ [cytosol] + L-Rhamnose [cytosol]. L-rhamnose transport via proton symport, no gene assigned.
- H+ [extracellular space] + Sorbitol [extracellular space] ⇌ H+ [cytosol] + Sorbitol [cytosol]. D-sorbitol transport in via proton symport, encoded by NODE_3_875145_873727.
- H+ [extracellular space] + D-Galacturonate [extracellular space] ⇌ H+ [cytosol] + D-Galacturonate [cytosol]. D-galacturonate transport via proton symport, reversible (EC 2.A.1.14.-), encoded by NODE_1_569728_571260.
- H+ [extracellular space] + Xanthosine [extracellular space] ⇌ H+ [cytosol] + Xanthosine [cytosol]. Xanthosine transport via proton symport, encoded by NODE_1_2507369_2505798.
- H+ [extracellular space] + Butyrate [extracellular space] ⇌ H+ [cytosol] + Butyrate [cytosol]. Butyrate transport via proton symport, reversible, encoded by NODE_1_1148862_1147612.
- H2O [cytosol] + ATP [cytosol] + L-Alanine [extracellular space] → H+ [cytosol] + ADP [cytosol] + Phosphate [cytosol] + L-Alanine [cytosol]. L-alanine transport via ABC system (periplasm) (EC 3.6.3.22), encoded by NODE_1_1754269_1753109.
- H2O [cytosol] + ATP [cytosol] + L-Aspartate [extracellular space] → H+ [cytosol] + ADP [cytosol] + Phosphate [cytosol] + L-Aspartate [cytosol]. L-aspartate transport via ABC system (periplasm) (EC 3.6.3.21), encoded by NODE_1_2070095_2071285 or NODE_1_841845_843530 or NODE_2_761654_760104.
- H+ [cytosol] + 2 Cl- [extracellular space] ⇌ H+ [extracellular space] + 2 Cl- [cytosol]. Chloride/proton antiport, encoded by NODE_1_77199_74086 or NODE_1_725962_722900 or NODE_1_2274246_2272981 or NODE_1_1200262_1198961 or NODE_3_830586_833555 or NODE_4_214242_211168.
- H+ [extracellular space] + Deoxyguanosine [extracellular space] ⇌ H+ [cytosol] + Deoxyguanosine [cytosol]. deoxyguanosine transport in via proton symport (periplasm), encoded by NODE_1_2507369_2505798.
- H+ [extracellular space] + D-Lactate [extracellular space] ⇌ H+ [cytosol] + D-Lactate [cytosol]. D-lactate transport via proton symport (periplasm), encoded by NODE_2_386026_387285.
- H+ [extracellular space] + D-Lactate [periplasm] ⇌ H+ [cytosol] + D-Lactate [cytosol]. transport of d-lactate [extraorganism-cytosol](secondary symport), encoded by NODE_2_386026_387285.
- H2O [cytosol] + ATP [cytosol] + Hg2+ [cytosol] → H+ [cytosol] + ADP [cytosol] + Phosphate [cytosol] + Hg2+ [extracellular space]. Mercury (Hg+2) ABC transporter (periplasm), encoded by NODE_4_28175_30022.
- H+ [extracellular space] + L-Idonate [extracellular space] ⇌ H+ [cytosol] + L-Idonate [cytosol]. L-idonate transport via proton symport, reversible (periplasm) (EC 3.6.3.-), encoded by NODE_1_1148871_1147612.
- H2O [cytosol] + ATP [cytosol] + K+ [extracellular space] → H+ [cytosol] + ADP [cytosol] + Phosphate [cytosol] + K+ [cytosol]. K(+)-importing ATPase (EC 3.6.3.10, 3.6.3.12, 7.2.2.d), encoded by NODE_1_2291533_2294151 or NODE_3_147956_149983.
- H2O [cytosol] + ATP [cytosol] + Maltotetraose [extracellular space] → H+ [cytosol] + ADP [cytosol] + Phosphate [cytosol] + Maltotetraose [cytosol]. maltotetraose transport via ABC system (periplasm) (EC 3.6.3.18, 7.5.2.1), encoded by NODE_1_189017_190075.
- H2O [cytosol] + ATP [cytosol] + Mg [extracellular space] → H+ [cytosol] + ADP [cytosol] + Phosphate [cytosol] + Mg [cytosol]. Mg2+-importing ATPase (EC 3.6.3.2, 7.2.2.m), encoded by NODE_1_2291533_2294151.
- H+ [extracellular space] + TRHL [extracellular space] ⇌ H+ [cytosol] + TRHL [cytosol]. trehalose transport in via proton symporter, encoded by NODE_1_569728_571260 or NODE_3_758721_757564 or NODE_3_875097_873700.
- H+ [extracellular space] + Thiamin [extracellular space] ⇌ H+ [cytosol] + Thiamin [cytosol]. Thiamine transporter, encoded by NODE_1_77199_74086.
- ATP + Thiamin → H+ + TPP + AMP in the cytosol. ATP:thiamine diphosphotransferase (EC 2.7.6.2), no gene assigned.
- 2-Hydroxyethyl-ThPP + Lipoamide ⇌ TPP + S-Acetyldihydrolipoamide in the cytosol. 2-(alpha-Hydroxyethyl)thiamine diphosphate:lipoamide (EC 1.2.4.1), no gene assigned.
- Lipoamide + 2-Methyl-1-hydroxypropyl-TPP ⇌ TPP + S-(2-Methylpropionyl)-dihydrolipoamide in the cytosol. rxn07431 (EC 1.2.4.4, 1.2.4.3), no gene assigned.
- Lipoamide + 3-Methyl-1-hydroxybutyl-TPP ⇌ TPP + S-(3-Methylbutanoyl)-dihydrolipoamide-E in the cytosol. rxn07433 (EC 1.2.4.4, 1.2.4.3), no gene assigned.
- Lipoamide + 2-Methyl-1-hydroxybutyl-TPP ⇌ TPP + S-(2-Methylbutanoyl)-dihydrolipoamide-E in the cytosol. rxn07435 (EC 1.2.4.4, 1.2.4.3), no gene assigned.
- CoA + S-(2-Methylpropionyl)-dihydrolipoamide ⇌ Isobutyryl-CoA + Dihydrolipoamide in the cytosol. branched chain alpha-keto acid dehydrogenase E2 subunit (din3) (EC 2.3.1.168), no gene assigned.
- H+ [extracellular space] + Sucrose [extracellular space] ⇌ H+ [cytosol] + Sucrose [cytosol]. sucrose transport in via proton symport, encoded by NODE_1_569728_571260.
- Maltose [extracellular space] + H+ [extracellular space] ⇌ H+ [cytosol] + Maltose [cytosol]. maltose transport in via proton symport, encoded by NODE_1_569728_571260 or NODE_1_189017_190075 or NODE_3_875145_873727.
- H+ [extracellular space] + D-Fructose [extracellular space] ⇌ H+ [cytosol] + D-Fructose [cytosol]. D-fructose transport in via proton symport, encoded by NODE_1_569728_571260 or NODE_3_758721_757564 or NODE_3_875145_873727.
- H2O [cytosol] + ATP [cytosol] + Pb [cytosol] → H+ [cytosol] + ADP [cytosol] + Phosphate [cytosol] + Pb [extracellular space]. Lead (Pb+2) ABC transporter, encoded by NODE_1_644433_646634 or NODE_4_28175_30022.
- H2O [cytosol] + ATP [cytosol] + K+ [extracellular space] → ADP [cytosol] + Phosphate [cytosol] + H+ [extracellular space] + K+ [cytosol]. H+/K+ gastric/non-gastric P-ATPase and ABC ATPase, encoded by NODE_1_2291533_2294151 or NODE_3_147956_149983.
- H2O [cytosol] + ATP [cytosol] + Na+ [cytosol] + K+ [extracellular space] → H+ [cytosol] + ADP [cytosol] + Phosphate [cytosol] + Na+ [extracellular space] + K+ [cytosol]. Na+/K+-exchanging ATPase, encoded by NODE_1_2291533_2294151 or NODE_3_147956_149983.
- Na+ [extracellular space] + K+ [cytosol] ⇌ Na+ [cytosol] + K+ [extracellular space]. potassium sodium antiporter, encoded by NODE_1_663455_664687 or NODE_2_316095_314647 or NODE_3_826219_824807.
- H2O [cytosol] + ATP [cytosol] + D-Arabinose [extracellular space] → H+ [cytosol] + ADP [cytosol] + Phosphate [cytosol] + D-Arabinose [cytosol]. L-arabinose transport via ABC system, encoded by NODE_1_189017_190075.
- H+ [extracellular space] + D-Arabinose [extracellular space] ⇌ H+ [cytosol] + D-Arabinose [cytosol]. D-Arabinose transport via proton symport, encoded by NODE_1_569728_571260 or NODE_2_702503_703567 or NODE_3_875130_873703.
- H2O [cytosol] + ATP [cytosol] + Maltodextrin [extracellular space] → H+ [cytosol] + ADP [cytosol] + Phosphate [cytosol] + Maltodextrin [cytosol]. rxn11140, encoded by NODE_1_189017_190075.
- 3 H+ [cytosol] + PPi [cytosol] → 3 H+ [extracellular space] + PPi [extracellular space]. phosphate ABC transporter permease protein, encoded by NODE_3_240680_242995.
- H+ [extracellular space] + L-Lactate [periplasm] ⇌ H+ [cytosol] + L-Lactate [cytosol]. transport of lactate [extraorganism-cytosol](secondary symport), encoded by NODE_2_386026_387285.
- H+ [extracellular space] + L-Lactate [extracellular space] ⇌ H+ [cytosol] + L-Lactate [cytosol]. L-lactate reversible transport via proton symport, encoded by NODE_2_386026_387285.
- L-Lactate [cytosol] + H+ [extracellular space] → H+ [cytosol] + L-Lactate [extracellular space]. L-lactate transport out via proton antiport, encoded by NODE_2_386026_387285.
- 2 NAD + L-Lactate + 2 Reducedferredoxin → Pyruvate + 2 NADH + 2 Oxidizedferredoxin in the cytosol. LDH-Etf complex (electron bifurcating) (EC 1.3.1.110), no gene assigned.
- 2-Dehydro-3-deoxy-D-galactonate 6-phosphate ⇌ Pyruvate + Glyceraldehyde3-phosphate in the cytosol. 2-dehydro-3-deoxy-D-galactonate-6-phosphate D-glyceraldehyde-3-phosphate-lyase (pyruvate-forming) (EC 4.1.2.55, 4.1.2.14), no gene assigned.
- H+ [extracellular space] + Pyruvate [extracellular space] ⇌ Pyruvate [cytosol] + H+ [cytosol]. pyruvate reversible transport via proton symport, no gene assigned.
- D-Xylulose5-phosphate + D-Erythrose4-phosphate ⇌ Glyceraldehyde3-phosphate + 6-O-phosphonato-beta-D-fructofuranose in the cytosol. D-Fructose 6-phosphate:D-glyceraldehyde-3-phosphate glycolaldehyde transferase (EC 2.2.1.1), no gene assigned.
- deoxyribose-5-phosphate ⇌ Acetaldehyde + Glyceraldehyde3-phosphate in the cytosol. 2-deoxy-D-ribose-5-phosphate acetaldehyde-lyase (D-glyceraldehyde-3-phosphate-forming) (EC 4.1.2.4), no gene assigned.
- Acetaldehyde [cytosol] ⇌ Acetaldehyde [extracellular space]. acetaldehyde transport via diffusion (extracellular to periplasm), no gene assigned.
- NAD + Ethanol ⇌ H+ + NADH + Acetaldehyde in the cytosol. Ethanol:NAD+ oxidoreductase (EC 1.1.1.1), no gene assigned.
- L-Glutamine + 6-O-phosphonato-beta-D-fructofuranose ⇌ L-Glutamate + D-Glucosamine phosphate in the cytosol. L-glutamine:D-fructose-6-phosphate isomerase (deaminating) (EC 2.6.1.16, 5.3.1.19), no gene assigned.
- L-Glutamate ⇌ D-Glutamate in the cytosol. glutamate racemase (EC 5.1.1.3), no gene assigned.
- ATP + L-Glutamate + L-Cysteine → H+ + ADP + Phosphate + gamma-Glutamylcysteine in the cytosol. L-Glutamate:L-cysteine gamma-ligase (ADP-forming) (EC 6.3.2.2), no gene assigned.
- ATP + Glycine + gamma-Glutamylcysteine → H+ + ADP + Phosphate + GSH in the cytosol. gamma-L-Glutamyl-L-cysteine:glycine ligase (ADP-forming) (EC 6.3.2.3), no gene assigned.
- H+ [extracellular space] + L-Glutamate [extracellular space] ⇌ H+ [cytosol] + L-Glutamate [cytosol]. GLUt2, no gene assigned.
- 2-Oxoglutarate + GABA ⇌ L-Glutamate + 4-Oxobutanoate in the cytosol. 4-Aminobutanoate:2-oxoglutarate aminotransferase (EC 2.6.1.19), no gene assigned.
- 2-Oxoglutarate + beta-Alanine ⇌ L-Glutamate + 3-Oxopropanoate in the cytosol. beta-alanine:2-oxoglutarate aminotransferase (EC 2.6.1.19), no gene assigned.
- Acetyl-CoA + D-Glucosamine phosphate → H+ + CoA + N-Acetyl-D-glucosamine 6-phosphate in the cytosol. Acetyl-CoA:D-glucosamine-6-phosphate N-acetyltransferase (EC 2.3.1.4), no gene assigned.
- N-Acetyl-D-glucosamine 6-phosphate ⇌ N-Acetyl-D-glucosamine1-phosphate in the cytosol. N-Acetyl-D-glucosamine 1-phosphate 1,6-phosphomutase (EC 5.4.2.3, 2.7.5.2), no gene assigned.
- UTP + N-Acetyl-D-glucosamine1-phosphate ⇌ PPi + UDP-N-acetylglucosamine in the cytosol. UTP:N-acetyl-alpha-D-glucosamine-1-phosphate uridylyltransferase (EC 2.7.7.23), no gene assigned.
- NAD + D-mannitol-1-phosphate ⇌ H+ + NADH + 6-O-phosphonato-beta-D-fructofuranose in the cytosol. D-Mannitol-1-phosphate:NAD+ 5-oxidoreductase (EC 1.1.1.140), no gene assigned.
- H+ [extracellular space] + Fumarate [periplasm] ⇌ H+ [cytosol] + Fumarate [cytosol]. transport of fumarate [extraorganism-cytosol](secondary symport), encoded by NODE_1_2070083_2071273 or NODE_1_1708536_1707286 or NODE_2_761654_760104.
- 2 H+ [extracellular space] + Fumarate [extracellular space] ⇌ 2 H+ [cytosol] + Fumarate [cytosol]. Transport of dicarboxylates, extracellular (EC 2.A.56.-.-), encoded by NODE_1_2070083_2071273 or NODE_1_1708536_1707286 or NODE_2_761654_760104.
- Fumarate [cytosol] + H+ [extracellular space] → H+ [cytosol] + Fumarate [extracellular space]. FUMt3, encoded by NODE_1_2070083_2071273 or NODE_1_1708536_1707286 or NODE_2_761654_760104.
- 3 Fumarate + ProtoporphyrinogenIX → 3 Succinate + Protoporphyrin in the cytosol. protoporphyrinogen oxidase (anaerobic) (EC 1.3.3.4), no gene assigned.
- 2 H+ [extracellular space] + Succinate [extracellular space] ⇌ 2 H+ [cytosol] + Succinate [cytosol]. Transport of succinate, extracellular (EC 2.A.56.-.-), encoded by NODE_1_2070083_2071273 or NODE_1_58240_59874 or NODE_1_1708536_1707286 or NODE_2_761654_760104.
- Succinate [cytosol] + H+ [extracellular space] → H+ [cytosol] + Succinate [extracellular space]. succinate transport out via proton antiport (periplasm), encoded by NODE_1_2070083_2071273 or NODE_1_58240_59874 or NODE_1_1708536_1707286 or NODE_2_761654_760104.
- H2O [cytosol] + ATP [cytosol] + Succinate [extracellular space] → H+ [cytosol] + ADP [cytosol] + Phosphate [cytosol] + Succinate [cytosol]. Succinate transport via ABC system, encoded by NODE_2_764211_762655 or NODE_3_928008_929936.